Vitamin B12 metabolism in Staphylococcus epidermidis NIH051475
Subsystem of AGORA2 Staphylococcus epidermidis NIH051475, a genome-scale metabolic model of Staphylococcus epidermidis NIH051475, version 2.01. It holds 11 reactions and 7 genes.

- ATP + Cobinamide + H+ ⇌ Adenosyl cobinamide + triphosphate(5-) in the cytosol. Cobinamide adenyltransferase (EC 2.5.1.17), no gene assigned. MetaNetX MNXR81868.
- Adenosyl cobinamide + ATP → Adenosyl cobinamide phosphate + ADP + H+ in the cytosol. Adenosyl cobinamide kinase (EC 2.7.1.156), encoded by HMPREF1385_RS04650 or WP_002505806.1. MetaNetX MNXR81559.
- Adenosyl cobinamide phosphate + GTP + H+ → Adenosine-GDP-cobinamide + Diphosphate in the cytosol. Adenosyl cobinamide phosphate guanyltransferase (EC 2.7.1.156), no gene assigned. MetaNetX MNXR356.
- Adenosine-GDP-cobinamide + N1-(alpha-D-ribosyl)-5,6-dimethylbenzimidazole → Adenosylcobalamin + GMP + H+ in the cytosol. Adenosylcobalamin 5-phosphate synthase (EC 3.1.3.73), no gene assigned. MetaNetX MNXR81563.
- Adenosyl cobinamide + GTP → Adenosyl cobinamide phosphate + GDP + H+ in the cytosol. Adenosyl cobinamide kinase (GTP) (EC 2.7.1.156), encoded by HMPREF1385_RS04650 or WP_002505806.1. MetaNetX MNXR85460.
- 2 S-Adenosyl-L-methionine + Coproporphyrinogen III → 2 CO2 + 2 5-Deoxyadenosine + 2 L-methionine + Protoporphyrinogen IX in the cytosol. Oxygen Independent coproporphyrinogen-III oxidase (EC 1.3.99.22), no gene assigned. MetaNetX MNXR1273.
- N1-(5-Phospho-alpha-D-ribosyl)-5,6-dimethylbenzimidazole + H2O → phosphate + N1-(alpha-D-ribosyl)-5,6-dimethylbenzimidazole in the cytosol. alpha-ribazole 5-phosphate phosphatase (EC 3.1.3.-), no gene assigned. MetaNetX MNXR4671.
- S-Adenosyl-L-methionine + Uroporphyrinogen III ⇌ S-Adenosyl-L-homocysteine + H+ + Precorrin 1 in the cytosol. S adenosyl L methionine uroporphyrinogen III C methyltransferase, encoded by HMPREF1385_RS03450 or HMPREF1385_RS04385. MetaNetX MNXR5475.
- S-Adenosyl-L-methionine + Precorrin 1 ⇌ S-Adenosyl-L-homocysteine + dihydrosirohydrochlorin in the cytosol. S adenosyl L methionine precorrin 1 C methyltransferase, encoded by HMPREF1385_RS03450 or HMPREF1385_RS04385. MetaNetX MNXR6043.
- dihydrosirohydrochlorin + NAD+ → H+ + NADH + sirohydrochlorin in the cytosol. sirohydrochlorin dehydrogenase (NAD) (EC 1.3.1.76, 2.1.1.107), encoded by 1155130.3.1478_2.peg or 1155130.3.1668_1.peg or 1155130.3.1669_2.peg. MetaNetX MNXR69898.
- Fe2+ + sirohydrochlorin → 3 H+ + Siroheme in the cytosol. sirohydrochlorin ferrochelatase (EC 2.1.1.107, 1.3.1.76, 4.99.1.4), no gene assigned. MetaNetX MNXR69900.

Genes: HMPREF1385_RS04650, WP_002505806.1, HMPREF1385_RS03450, HMPREF1385_RS04385, 1155130.3.1478_2.peg, 1155130.3.1668_1.peg, 1155130.3.1669_2.peg